Path2Models BMID000000142491: Xylene degradation
Organism: Streptococcus pneumoniae SPNA45
2 reactions and 2 genes.
The model assigns no subsystems; reactions are grouped by the KEGG pathway of their KEGG reaction, so a group may be only a fragment of its pathway. Arrows are two-way because the pipeline did not curate directions.

reaction | equation | compartment | EC | gene rule | PMID
acetaldehyde:NAD+ oxidoreductase (CoA-acetylating) | H(+) + NADH(2-) + acetyl-CoA(4-) <-> CoA + acetaldehyde + NAD(+) | intracellular | 1.2.1.10 | SPNA45_00195 | -
2-Hydroxy-5-methyl-cis,cis-muconate 2-Oxo-5-methyl-cis-muconate isomerase | 2-Hydroxy-5-methyl-cis,cis-muconate <-> 5-methyl-2-oxo-3-hexene-1,6-dioate | intracellular | 5.3.2.- | SPNA45_01313 | -